Exchange/demand reaction in Staphylococcus aureus M0408
Subsystem of AGORA2 Staphylococcus aureus M0408, a genome-scale metabolic model of Staphylococcus aureus M0408, version 2.01. It holds 185 reactions and 112 genes.

reaction | equation | compartment | EC | gene rule | PMID
Demand for ATP, Cytosolic | ATP + Water → ADP + proton + hydrogenphosphate | cytosol | - | - | -
DNA replication | → DNA replication | cytosol | - | SYY_RS14400 and SYY_RS11850 and SYY_RS13655 and SYY_RS10315 and SYY_RS14215 and SYY_RS12835 and SYY_RS11940 and SYY_RS07820 and unknown gene and SYY_RS09425 and SYY_RS14295 and (SYY_RS06250 or SYY_RS17720 or SYY_RS04420) and SYY_RS10320 and SYY_RS12370 and SYY_RS12490 and SYY_RS09390 and unknown gene and SYY_RS13650 and SYY_RS07815 and SYY_RS12840 and SYY_RS07795 and SYY_RS07800 and SYY_RS13035 | -
Protein biosynthesis | → Protein biosynthesis | cytosol | - | SYY_RS17005 and SYY_RS05145 and SYY_RS05100 and SYY_RS05130 and SYY_RS05080 and SYY_RS17435 and SYY_RS14345 and SYY_RS05160 and SYY_RS12160 and SYY_RS17465 and SYY_RS12375 and SYY_RS04995 and SYY_RS05055 and SYY_RS05110 and SYY_RS05090 and SYY_RS05075 and SYY_RS14385 and SYY_RS04535 and SYY_RS12215 and SYY_RS05175 and SYY_RS17510 and SYY_RS05120 and SYY_RS05150 and SYY_RS05155 and (SYY_RS09590 or SYY_RS0103395) and SYY_RS05050 and SYY_RS17460 and SYY_RS05095 and SYY_RS17470 and SYY_RS09455 and SYY_RS12425 and SYY_RS10345 and SYY_RS05035 and SYY_RS12085 and unknown gene and SYY_RS05045 and SYY_RS05140 and SYY_RS05165 and SYY_RS06245 and (SYY_RS05105 or SYY_RS13740) and SYY_RS11715 and SYY_RS14770 and SYY_RS09550 and SYY_RS10335 and SYY_RS14490 and SYY_RS14185 and SYY_RS05170 and SYY_RS05000 and SYY_RS15495 and SYY_RS05135 and SYY_RS11570 and SYY_RS11960 and SYY_RS14825 and SYY_RS12155 and unknown gene and SYY_RS07825 and SYY_RS14100 and SYY_RS11765 and SYY_RS11945 and SYY_RS11965 and SYY_RS17430 and SYY_RS17520 and SYY_RS10340 and SYY_RS13120 and SYY_RS05125 and SYY_RS12075 and SYY_RS07750 and SYY_RS14275 and SYY_RS05115 and (SYY_RS13745 or SYY_RS12545 or SYY_RS18665) and SYY_RS07780 and SYY_RS14260 and SYY_RS05085 and SYY_RS12035 and unknown gene and SYY_RS06255 and SYY_RS14775 | -
RNA transcription | → RNA transcription | cytosol | - | unknown gene and SYY_RS13105 and SYY_RS07830 and SYY_RS14265 and SYY_RS07720 and SYY_RS05040 and SYY_RS14135 and unknown gene and SYY_RS12495 and SYY_RS17450 and SYY_RS14300 and SYY_RS07725 and SYY_RS17445 | -
Boundary reactions, cytosol, leaves the system: 4-Hydroxy-benzyl alcohol; 5-deoxyribose; 5-Methylthio-D-ribose; S-Adenosyl-4-methylthio-2-oxobutanoate; Hydroquinone; Sodium; Biotin; 5-Deoxyadenosine; teichuronic acid (GlcA + GalNac, 45 repeating unit).
Boundary reactions, cytosol, both ways: 4,5-dihydroxy-2,3-pentanedione; Produced biomass; Peptidoglycan polymer (n-1 subunits); Sulfur.
Boundary reactions, extracellular space, both ways: 2-Oxobutanoate; 4-Amino-5-hydroxymethyl-2-methylpyrimidine; 5-Aminosalicylic Acid (Mesalamine); 7-Aminoclonazepam; Acetate; N-Acetyl-5-Aminosalicylic Acid; Acetaldehyde; N-acetyl-D-glucosamine; N-Acetylisoniazid; N-acetylneuraminate; (R)-Acetoin; Adenine; Adenosine; Adenosylcobalamin; 2-Oxoglutarate; D-alanine; L-alanine; L-alanyl-L-aspartate; L-alanyl-L-glutamine; L-alanyl-L-glutamate; L-alanylglycine; L-alanyl-L-histidine; L-alanyl-L-leucine; L-alanyl-L-threonine; 7-Amino Nitrozepam; L-arabinose; Arbutin; L-arginine; Arsenobetaine; arsenite; arsenate; L-aspartate; Biotin; benzoate; Benzamide; calcium(2+); Cob(I)alamin; Cadmium; L-cysteinylglycine; Chloramphenicol; Choline; Choline sulfate; Citrate; Chloride; Carbon dioxide; Co2+; L-Carnitine; crotonobetaine; Cu2+; L-cysteine; Cytidine; Clonazepam; 2-deoxyadenosine; Deoxycytidine; Gemcitabine; 2,2-Difluorodeoxyuridine; Deoxyguanosine; Diacetyl; Deoxyinosine; 2-deoxy-D-ribose; Deoxyuridine; Ethanol; formaldehyde; Fe2+; Fe3+; Ferrichrome; Formate; D-Fructose; L-Fucose 1-phosphate; D-Glucose 6-phosphate; D-Galactose; galactitol; D-Glucosamine; gamma-butyrobetaine; D-glucose; D-gluconate; L-glutamine; L-glutamate; Glycine; Glycyl-L-asparagine; Glycyl-L-aspartate; glycine betaine; Glycerol; Glycerol 3-phosphate; Gly-Cys; Glycyl-L-glutamine; Glycyl-L-glutamate; Glycylleucine; Glycyl-L-methionine; Glycylphenylalanine; Glycylproline; Glycyl-L-tyrosine; proton; Water; Hydrogen sulfide; Hg2+; L-histidine; L-isoleucine; Inosine; Isoniazid; potassium; D-lactate; L-lactate; Lactose; L-leucine; L-lysine; L-malate; Maltose; Maltohexaose; maltotriose; D-Mannose; D-Mannose 6-phosphate; methanol; D-Methionine; L-methionine; L-methionyl-L-alanine; L-methionine-R-sulfoxide; L-Methionine Sulfoxide; magnesium; Mn2+; D-Mannitol; Menaquinone 7; Menaquinone 8; Nitrous oxide; Sodium; Nicotinate; Nicotinamide; Nitrosochloramphenicol; Ammonium; nickel; Nitric oxide; Nitrite; Nitrate; Nitrazepam, Benzalin, Neozepam; O2; Ornithine; Lead; Protoheme; hydrogenphosphate; Pimelate; (R)-Pantothenate; Diphosphate; L-proline; Putrescine; R406; R788 (Fostamatinib); D-ribose; Riboflavin; Salicin; D-glucitol.
Boundary reactions, extracellular space, both ways: D-serine; L-serine; Siroheme; sulfate; Spermidine; Succinate; Sucrose; Thiamin; Thymidine; trimethylamine; Trimethylamine N-oxide; Trehalose; uracil; Urea; Uridine; L-valine; Xanthine; Zinc.

Genes: SYY_RS14400, SYY_RS11850, SYY_RS13655, SYY_RS10315, SYY_RS14215, SYY_RS12835, SYY_RS11940, SYY_RS07820, SYY_RS09425, SYY_RS14295, SYY_RS06250, SYY_RS17720, SYY_RS04420, SYY_RS10320, SYY_RS12370, SYY_RS12490, SYY_RS09390, SYY_RS13650, SYY_RS07815, SYY_RS12840, SYY_RS07795, SYY_RS07800, SYY_RS13035, SYY_RS17005, SYY_RS05145, SYY_RS05100, SYY_RS05130, SYY_RS05080, SYY_RS17435, SYY_RS14345, SYY_RS05160, SYY_RS12160, SYY_RS17465, SYY_RS12375, SYY_RS04995, SYY_RS05055, SYY_RS05110, SYY_RS05090, SYY_RS05075, SYY_RS14385, SYY_RS04535, SYY_RS12215, SYY_RS05175, SYY_RS17510, SYY_RS05120, SYY_RS05150, SYY_RS05155, SYY_RS09590, SYY_RS0103395, SYY_RS05050, SYY_RS17460, SYY_RS05095, SYY_RS17470, SYY_RS09455, SYY_RS12425, SYY_RS10345, SYY_RS05035, SYY_RS12085, SYY_RS05045, SYY_RS05140, SYY_RS05165, SYY_RS06245, SYY_RS05105, SYY_RS13740, SYY_RS11715, SYY_RS14770, SYY_RS09550, SYY_RS10335, SYY_RS14490, SYY_RS14185, SYY_RS05170, SYY_RS05000, SYY_RS15495, SYY_RS05135, SYY_RS11570, SYY_RS11960, SYY_RS14825, SYY_RS12155, SYY_RS07825, SYY_RS14100, SYY_RS11765, SYY_RS11945, SYY_RS11965, SYY_RS17430, SYY_RS17520, SYY_RS10340, SYY_RS13120, SYY_RS05125, SYY_RS12075, SYY_RS07750, SYY_RS14275, SYY_RS05115, SYY_RS13745, SYY_RS12545, SYY_RS18665, SYY_RS07780, SYY_RS14260, SYY_RS05085, SYY_RS12035, SYY_RS06255, SYY_RS14775, SYY_RS13105, SYY_RS07830, SYY_RS14265, SYY_RS07720, SYY_RS05040, SYY_RS14135, SYY_RS12495, SYY_RS17450, SYY_RS14300, SYY_RS07725, SYY_RS17445